One subsystem of AGORA 1.03 Solobacterium moorei F0204, a genome-scale metabolic model of Solobacterium moorei F0204: 8 reactions and 7 genes.

reaction | equation | compartment | EC | gene rule | PMID
2-Hydroxybutyrate:NAD+ Oxidoreductase | 2-Hydroxybutyrate + NAD+ <-> 2-Oxobutanoate + H+ + NADH | cytosol | 1.1.1.27 | g.3055.peg.1199 | -
2-Oxobutanoate formate lyase | 2-Oxobutanoate + CoA -> Formate + Propanoyl-CoA | cytosol | 2.3.1, 2.3.1.54 | g.3055.peg.1025 | -
Phosphate acetyltransferase | phosphate + Propanoyl-CoA -> CoA + Propanoyl phosphate | cytosol | 2.3.1.222, 2.3.1.8 | g.3055.peg.594 | -
Propionate kinase | ADP + Propanoyl phosphate <-> ATP + propionate | cytosol | 2.7.2.15 | g.3055.peg.575 | -
S 2 Methyl 3 oxopropanoyl CoA pyruvate carboxyltransferase | (S)-methylmalonyl-CoA(5-) + pyruvate <-> Oxaloacetate + Propanoyl-CoA | cytosol | - | g.3055.peg.1332 | -
Malonyl CoA pyruvate carboxytransferase | Malonyl-CoA + pyruvate <-> Acetyl-CoA + Oxaloacetate | cytosol | - | g.3055.peg.1332 | -
Acetoacetyl Coenzyme A:Acetate Coa-Transferase | acetoacetate + ATP + CoA -> Acetoacetyl-CoA + AMP + Diphosphate | cytosol | 6.2.1.16 | g.3055.peg.705 | -
3-Oxopropanoate:NADP+ oxidoreductase (decarboxylating, CoA-acetylating) | CoA + 3-oxopropanoate + NADP+ <-> H+ + Malonyl-CoA + NADPH | cytosol | - | g.3055.peg.804 | -

Subsystem: Propanoate metabolism